# Metabolic pathways - Bombella sp. ESL0368 (part 3 of 5)
KEGG pathway bob01100
Organism: Bombella sp. ESL0368 (Prokaryotes > Bacteria > Alphaproteobacteria > Bombella)
Projected from a reference pathway through KEGG orthologs, so not all of it need apply to this organism.

Valine/isoleucine biosynthesis, pyruvate => valine / 2-oxobutanoate => isoleucine (module M00019, partly present):
4) (R)-2,3-Dihydroxy-3-methylbutanoate <=> 3-Methyl-2-oxobutanoic acid. (R)-2,3-Dihydroxy-3-methylbutanoate <=> 3-Methyl-2-oxobutanoic acid + H2O (R04441, EC 4.2.1.9). Catalysed by dihydroxy-acid dehydratase: ilvD (GN304_04610).
5) 3-Methyl-2-oxobutanoic acid <=> L-Valine. L-Valine + 2-Oxoglutarate <=> 3-Methyl-2-oxobutanoic acid + L-Glutamate (R01214, EC 2.6.1.42). Catalysed by branched-chain amino acid aminotransferase: GN304_07605.
6) New starting compound: 2-Oxobutanoate <=> (S)-2-Aceto-2-hydroxybutanoate. Pyruvate + 2-Oxobutanoate <=> (S)-2-Aceto-2-hydroxybutanoate + CO2 (R08648, EC 2.2.1.6). Catalysed by acetolactate synthase I/II/III large subunit: ilvB, alsS.
7) (S)-2-Aceto-2-hydroxybutanoate <=> (R)-3-Hydroxy-3-methyl-2-oxopentanoate (R05069, EC 1.1.1.86). Catalysed by ketol-acid reductoisomerase: ilvC.
8) (R)-3-Hydroxy-3-methyl-2-oxopentanoate => (R)-2,3-Dihydroxy-3-methylpentanoate. (R)-2,3-Dihydroxy-3-methylpentanoate + NADP+ <=> (R)-3-Hydroxy-3-methyl-2-oxopentanoate + NADPH + H+ (R05068, EC 1.1.1.86). Catalysed by ketol-acid reductoisomerase: ilvC.
9) (R)-2,3-Dihydroxy-3-methylpentanoate <=> (S)-3-Methyl-2-oxopentanoic acid. (R)-2,3-Dihydroxy-3-methylpentanoate <=> (S)-3-Methyl-2-oxopentanoic acid + H2O (R05070, EC 4.2.1.9). Catalysed by dihydroxy-acid dehydratase: ilvD.
10) (S)-3-Methyl-2-oxopentanoic acid <=> L-Isoleucine. L-Isoleucine + 2-Oxoglutarate <=> (S)-3-Methyl-2-oxopentanoic acid + L-Glutamate (R02199, EC 2.6.1.42). Catalysed by branched-chain amino acid aminotransferase: GN304_07605.

KDO2-lipid A biosynthesis, Raetz pathway, LpxL-LpxM type (module M00060, partly present):
1) UDP-N-acetyl-alpha-D-glucosamine <=> UDP-3-O-(3-hydroxytetradecanoyl)-N-acetylglucosamine. (3R)-3-Hydroxytetradecanoyl-[acyl-carrier protein] + UDP-N-acetyl-alpha-D-glucosamine <=> Acyl-carrier protein + UDP-3-O-(3-hydroxytetradecanoyl)-N-acetylglucosamine (R04567, EC 2.3.1.129). Catalysed by UDP-N-acetylglucosamine acyltransferase: lpxA (GN304_03250).
2) UDP-3-O-(3-hydroxytetradecanoyl)-N-acetylglucosamine <=> UDP-3-O-(3-hydroxytetradecanoyl)-D-glucosamine. UDP-3-O-(3-hydroxytetradecanoyl)-N-acetylglucosamine + H2O <=> UDP-3-O-(3-hydroxytetradecanoyl)-D-glucosamine + Acetate (R04587, EC 3.5.1.108). Catalysed by UDP-3-O-[3-hydroxymyristoyl] N-acetylglucosamine deacetylase: lpxC (GN304_05735).
3) UDP-3-O-(3-hydroxytetradecanoyl)-D-glucosamine <=> UDP-2,3-bis(3-hydroxytetradecanoyl)glucosamine. UDP-3-O-(3-hydroxytetradecanoyl)-D-glucosamine + (3R)-3-Hydroxytetradecanoyl-[acyl-carrier protein] <=> UDP-2,3-bis(3-hydroxytetradecanoyl)glucosamine + Acyl-carrier protein (R04550, EC 2.3.1.191). Catalysed by UDP-3-O-[3-hydroxymyristoyl] glucosamine N-acyltransferase: lpxD (GN304_03240).
4) UDP-2,3-bis(3-hydroxytetradecanoyl)glucosamine <=> Lipid X. UDP-2,3-bis(3-hydroxytetradecanoyl)glucosamine + H2O <=> UMP + Lipid X (R04549, EC 3.6.1.54). Catalysed by UDP-2,3-diacylglucosamine hydrolase: GN304_03255.
5) UDP-2,3-bis(3-hydroxytetradecanoyl)glucosamine + Lipid X <=> Lipid A disaccharide. UDP-2,3-bis(3-hydroxytetradecanoyl)glucosamine + Lipid X <=> UDP + Lipid A disaccharide (R04606, EC 2.4.1.182). Catalysed by lipid-A-disaccharide synthase: lpxB (GN304_06160).
6) Lipid A disaccharide <=> 2,3,2'3'-Tetrakis(3-hydroxytetradecanoyl)-D-glucosaminyl-1,6-beta-D-glucosamine 1,4'-bisphosphate. ATP + Lipid A disaccharide <=> ADP + 2,3,2'3'-Tetrakis(3-hydroxytetradecanoyl)-D-glucosaminyl-1,6-beta-D-glucosamine 1,4'-bisphosphate (R04657, EC 2.7.1.130). Catalysed by tetraacyldisaccharide 4'-kinase: lpxK (GN304_05000).
7) 2,3,2'3'-Tetrakis(3-hydroxytetradecanoyl)-D-glucosaminyl-1,6-beta-D-glucosamine 1,4'-bisphosphate <=> 3-Deoxy-D-manno-octulosonyl-lipid IV(A). 2,3,2'3'-Tetrakis(3-hydroxytetradecanoyl)-D-glucosaminyl-1,6-beta-D-glucosamine 1,4'-bisphosphate + CMP-3-deoxy-D-manno-octulosonate <=> 3-Deoxy-D-manno-octulosonyl-lipid IV(A) + CMP (R04658, EC 2.4.99.12). Catalysed by 3-deoxy-D-manno-octulosonic-acid transferase: GN304_04995.
8) 3-Deoxy-D-manno-octulosonyl-lipid IV(A) <=> KDO2-lipid IVA. 3-Deoxy-D-manno-octulosonyl-lipid IV(A) + CMP-3-deoxy-D-manno-octulosonate <=> KDO2-lipid IVA + CMP (R05074, EC 2.4.99.13). Catalysed by 3-deoxy-D-manno-octulosonic-acid transferase: GN304_04995.
9) KDO2-lipid IVA <=> Lauroyl-KDO2-lipid IV(A). Dodecanoyl-[acyl-carrier protein] + KDO2-lipid IVA <=> Lauroyl-KDO2-lipid IV(A) + Acyl-carrier protein (R05146, EC 2.3.1.241). Catalysed by Kdo2-lipid IVA lauroyltransferase/acyltransferase: GN304_05005.
10) Lauroyl-KDO2-lipid IV(A) <=> KDO2-lipid A. Reaction R05075. No gene is listed for this step.

Heme biosynthesis, plants and bacteria, glutamate => heme (module M00121, partly present):
1) L-Glutamate <=> L-Glutamyl-tRNA(Glu). tRNA(Glu) + L-Glutamate + ATP <=> L-Glutamyl-tRNA(Glu) + Diphosphate + AMP (R05578, EC 6.1.1.17). Catalysed by glutamyl-tRNA synthetase: GN304_02045, GN304_03020.
2) L-Glutamyl-tRNA(Glu) <=> (S)-4-Amino-5-oxopentanoate. Reaction R04109. No gene is listed for this step.
3) (S)-4-Amino-5-oxopentanoate <=> 5-Aminolevulinate. Reaction R02272. No gene is listed for this step.
4) 5-Aminolevulinate <=> Porphobilinogen. 2 5-Aminolevulinate <=> Porphobilinogen + 2 H2O (R00036, EC 4.2.1.24). Catalysed by porphobilinogen synthase: hemB (GN304_04160).
5) Porphobilinogen <=> Hydroxymethylbilane. 4 Porphobilinogen + H2O <=> Hydroxymethylbilane + 4 Ammonia (R00084, EC 2.5.1.61). Catalysed by hydroxymethylbilane synthase: hemC (GN304_03525).
6) Hydroxymethylbilane <=> Uroporphyrinogen III. Hydroxymethylbilane <=> Uroporphyrinogen III + H2O (R03165, EC 4.2.1.75). Catalysed by uroporphyrinogen-III synthase: GN304_03530.
7) Uroporphyrinogen III <=> Coproporphyrinogen III. Uroporphyrinogen III <=> Coproporphyrinogen III + 4 CO2 (R03197, EC 4.1.1.37). Catalysed by uroporphyrinogen decarboxylase: GN304_08780.
8) Coproporphyrinogen III <=> Protoporphyrinogen IX. Coproporphyrinogen III + Oxygen <=> Protoporphyrinogen IX + 2 CO2 + 2 H2O (R03220, EC 1.3.3.3). Catalysed by coproporphyrinogen III oxidase: hemF (GN304_03580). Alternatively: Coproporphyrinogen III + 2 S-Adenosyl-L-methionine <=> Protoporphyrinogen IX + 2 CO2 + 2 L-Methionine + 2 5'-Deoxyadenosine (R06895, EC 1.3.98.3). Catalysed by oxygen-independent coproporphyrinogen III oxidase: hemN (GN304_03950).
9) Protoporphyrinogen IX <=> Protoporphyrin. Protoporphyrinogen IX + 3 Acceptor <=> Protoporphyrin + 3 Reduced acceptor (R12605, EC 1.3.99.-). Catalysed by protoporphyrinogen IX oxidase: hemJ (GN304_08770).
10) Protoporphyrin <=> Heme. Protoporphyrin + Fe2+ <=> Heme + 2 H+ (R00310, EC 4.98.1.1). Catalysed by protoporphyrin/coproporphyrin ferrochelatase: GN304_01300.

Riboflavin biosynthesis, plants and bacteria, GTP => riboflavin/FMN/FAD (module M00125, partly present):
1) GTP <=> 2,5-Diamino-6-(5-phospho-D-ribosylamino)pyrimidin-4(3H)-one. GTP + 4 H2O <=> Formate + 2,5-Diamino-6-(5-phospho-D-ribosylamino)pyrimidin-4(3H)-one + 2 Orthophosphate (R00425, EC 3.5.4.25). Catalysed by 3,4-dihydroxy 2-butanone 4-phosphate synthase / GTP cyclohydrolase II: ribB (GN304_08575).
2) 2,5-Diamino-6-(5-phospho-D-ribosylamino)pyrimidin-4(3H)-one <=> 5-Amino-6-(5'-phosphoribosylamino)uracil. 2,5-Diamino-6-(5-phospho-D-ribosylamino)pyrimidin-4(3H)-one + H2O <=> 5-Amino-6-(5'-phosphoribosylamino)uracil + Ammonia (R03459, EC 3.5.4.26). Catalysed by diaminohydroxyphosphoribosylaminopyrimidine deaminase / 5-amino-6-(5-phosphoribosylamino)uracil reductase: ribD (GN304_08585).
3) 5-Amino-6-(5'-phosphoribosylamino)uracil <=> 5-Amino-6-(5'-phospho-D-ribitylamino)uracil. 5-Amino-6-(5'-phospho-D-ribitylamino)uracil + NADP+ <=> 5-Amino-6-(5'-phosphoribosylamino)uracil + NADPH + H+ (R03458, EC 1.1.1.193). Catalysed by diaminohydroxyphosphoribosylaminopyrimidine deaminase / 5-amino-6-(5-phosphoribosylamino)uracil reductase: ribD.
4) 5-Amino-6-(5'-phospho-D-ribitylamino)uracil <=> 5-Amino-6-(1-D-ribitylamino)uracil. Reaction R07280. No gene is listed for this step.
5) New starting compound: D-Ribulose 5-phosphate <=> L-3,4-Dihydroxybutan-2-one 4-phosphate. D-Ribulose 5-phosphate <=> L-3,4-Dihydroxybutan-2-one 4-phosphate + Formate (R07281, EC 4.1.99.12). Catalysed by 3,4-dihydroxy 2-butanone 4-phosphate synthase / GTP cyclohydrolase II: ribB.
6) 5-Amino-6-(1-D-ribitylamino)uracil + L-3,4-Dihydroxybutan-2-one 4-phosphate <=> 6,7-Dimethyl-8-(D-ribityl)lumazine. 5-Amino-6-(1-D-ribitylamino)uracil + L-3,4-Dihydroxybutan-2-one 4-phosphate <=> 6,7-Dimethyl-8-(D-ribityl)lumazine + 2 H2O + Orthophosphate (R04457, EC 2.5.1.78). Catalysed by 6,7-dimethyl-8-ribityllumazine synthase: GN304_08570.
7) 6,7-Dimethyl-8-(D-ribityl)lumazine <=> Riboflavin. 2 6,7-Dimethyl-8-(D-ribityl)lumazine <=> Riboflavin + 5-Amino-6-(1-D-ribitylamino)uracil (R00066, EC 2.5.1.9). Catalysed by riboflavin synthase: GN304_08580.
8) Riboflavin <=> FMN. ATP + Riboflavin <=> ADP + FMN (R00549, EC 2.7.1.26). Catalysed by riboflavin kinase / FMN adenylyltransferase: GN304_08150.
9) FMN <=> FAD. ATP + FMN <=> Diphosphate + FAD (R00161, EC 2.7.7.2). Catalysed by riboflavin kinase / FMN adenylyltransferase: GN304_08150.

Methionine biosynthesis, aspartate => homoserine => methionine (module M00017, partly present):
1) L-Aspartate <=> 4-Phospho-L-aspartate. Reaction R00480 (GN304_05235), as in step 1 of module M00016.
2) 4-Phospho-L-aspartate <=> L-Aspartate 4-semialdehyde. Reaction R02291 (GN304_01295), as in step 2 of module M00016.
3) L-Aspartate 4-semialdehyde <=> L-Homoserine. Reaction R01773 (GN304_00950), as in step 3 of module M00018. Alternatively: Reaction R01775 (GN304_00950), as in step 3 of module M00018.
4) L-Homoserine <=> O-Succinyl-L-homoserine. Succinyl-CoA + L-Homoserine <=> CoA + O-Succinyl-L-homoserine (R01777, EC 2.3.1.46). Catalysed by homoserine O-acetyltransferase/O-succinyltransferase: GN304_05985.
5) O-Succinyl-L-homoserine <=> L-Cystathionine. Reaction R03260. No gene is listed for this step.
6) From the product of step 3: L-Homoserine <=> O-Phospho-L-homoserine. Reaction R01771 (GN304_05825), as in step 4 of module M00018.
7) O-Phospho-L-homoserine <=> L-Cystathionine. Reaction R13363. No gene is listed for this step.
8) L-Cystathionine <=> L-Homocysteine. L-Cystathionine + H2O <=> L-Homocysteine + Ammonia + Pyruvate (R01286, EC 4.4.1.13). Catalysed by cysteine-S-conjugate beta-lyase: metC (GN304_03860).
9) L-Homocysteine <=> L-Methionine. 5-Methyltetrahydropteroyltri-L-glutamate + L-Homocysteine <=> Tetrahydropteroyltri-L-glutamate + L-Methionine (R04405, EC 2.1.1.14). Catalysed by 5-methyltetrahydropteroyltriglutamate--homocysteine methyltransferase: metE (GN304_07740).

C5 isoprenoid biosynthesis, non-mevalonate pathway (module M00096, partly present):
1) D-Glyceraldehyde 3-phosphate + Pyruvate <=> 1-Deoxy-D-xylulose 5-phosphate. Pyruvate + D-Glyceraldehyde 3-phosphate <=> 1-Deoxy-D-xylulose 5-phosphate + CO2 (R05636, EC 2.2.1.7). Catalysed by 1-deoxy-D-xylulose-5-phosphate synthase: GN304_06130.
2) 1-Deoxy-D-xylulose 5-phosphate <=> 2-C-Methyl-D-erythritol 4-phosphate. 2-C-Methyl-D-erythritol 4-phosphate + NADP+ <=> 1-Deoxy-D-xylulose 5-phosphate + NADPH + H+ (R05688, EC 1.1.1.267). Catalysed by 1-deoxy-D-xylulose-5-phosphate reductoisomerase: GN304_03220.
3) 2-C-Methyl-D-erythritol 4-phosphate <=> 4-(Cytidine 5'-diphospho)-2-C-methyl-D-erythritol. 2-C-Methyl-D-erythritol 4-phosphate + CTP <=> 4-(Cytidine 5'-diphospho)-2-C-methyl-D-erythritol + Diphosphate (R05633, EC 2.7.7.60). Catalysed by 2-C-methyl-D-erythritol 4-phosphate cytidylyltransferase / 2-C-methyl-D-erythritol 2,4-cyclodiphosphate synthase: GN304_02455.
4) 4-(Cytidine 5'-diphospho)-2-C-methyl-D-erythritol <=> 2-Phospho-4-(cytidine 5'-diphospho)-2-C-methyl-D-erythritol. 4-(Cytidine 5'-diphospho)-2-C-methyl-D-erythritol + ATP <=> 2-Phospho-4-(cytidine 5'-diphospho)-2-C-methyl-D-erythritol + ADP (R05634, EC 2.7.1.148). Catalysed by 4-diphosphocytidyl-2-C-methyl-D-erythritol kinase: GN304_06885.
5) 2-Phospho-4-(cytidine 5'-diphospho)-2-C-methyl-D-erythritol <=> 2-C-Methyl-D-erythritol 2,4-cyclodiphosphate. 2-Phospho-4-(cytidine 5'-diphospho)-2-C-methyl-D-erythritol <=> 2-C-Methyl-D-erythritol 2,4-cyclodiphosphate + CMP (R05637, EC 4.6.1.12). Catalysed by 2-C-methyl-D-erythritol 4-phosphate cytidylyltransferase / 2-C-methyl-D-erythritol 2,4-cyclodiphosphate synthase: GN304_02455.
6) 2-C-Methyl-D-erythritol 2,4-cyclodiphosphate <=> 1-Hydroxy-2-methyl-2-butenyl 4-diphosphate. 2-C-Methyl-D-erythritol 2,4-cyclodiphosphate + 2 Reduced ferredoxin <=> 1-Hydroxy-2-methyl-2-butenyl 4-diphosphate + H2O + 2 Oxidized ferredoxin (R08689, EC 1.17.7.1). Catalysed by (E)-4-hydroxy-3-methylbut-2-enyl-diphosphate synthase: ispG (GN304_05220). Alternatively: 1-Hydroxy-2-methyl-2-butenyl 4-diphosphate + H2O + Oxidized flavodoxin <=> 2-C-Methyl-D-erythritol 2,4-cyclodiphosphate + Reduced flavodoxin (R10859, EC 1.17.7.3). Catalysed by (E)-4-hydroxy-3-methylbut-2-enyl-diphosphate synthase: ispG.
7) 1-Hydroxy-2-methyl-2-butenyl 4-diphosphate <=> Isopentenyl diphosphate. 1-Hydroxy-2-methyl-2-butenyl 4-diphosphate + 2 Reduced ferredoxin + 2 H+ <=> Isopentenyl diphosphate + 2 Oxidized ferredoxin + H2O (R05884, EC 1.17.7.4). Catalysed by 4-hydroxy-3-methylbut-2-en-1-yl diphosphate reductase: ispH (GN304_05830).
8) Isopentenyl diphosphate <=> Dimethylallyl diphosphate. Reaction R01123. No gene is listed for this step.

Citrate cycle (TCA cycle, Krebs cycle) (module M00009, partly present):
1) Acetyl-CoA + Oxaloacetate <=> Citrate. Reaction R00351 (GN304_02725), as in step 1 of module M00010.
2) Citrate <=> Isocitrate. Reaction R01325 (acnA), as in step 2 of module M00010. Then: Reaction R01900 (acnA), as in step 2 of module M00010. Alternatively: Reaction R01324 (acnA), as in step 2 of module M00010.
3) Isocitrate <=> 2-Oxoglutarate. Reaction R00709 (GN304_02720), as in step 3 of module M00010.
4) 2-Oxoglutarate + Enzyme N6-(lipoyl)lysine => [Dihydrolipoyllysine-residue succinyltransferase] S-succinyldihydrolipoyllysine. 2-Oxoglutarate + Thiamin diphosphate <=> 3-Carboxy-1-hydroxypropyl-ThPP + CO2 (R00621, EC 1.2.4.2). Catalysed by 2-oxoglutarate dehydrogenase E1 component: GN304_01285. Then: 3-Carboxy-1-hydroxypropyl-ThPP + Enzyme N6-(lipoyl)lysine <=> [Dihydrolipoyllysine-residue succinyltransferase] S-succinyldihydrolipoyllysine + Thiamin diphosphate (R03316, EC 1.2.4.2). Catalysed by 2-oxoglutarate dehydrogenase E1 component: GN304_01285. Alternatively: 2-Oxoglutarate + Enzyme N6-(lipoyl)lysine <=> [Dihydrolipoyllysine-residue succinyltransferase] S-succinyldihydrolipoyllysine + CO2 (R01700, EC 1.2.4.2). Catalysed by 2-oxoglutarate dehydrogenase E1 component: GN304_01285.
5) [Dihydrolipoyllysine-residue succinyltransferase] S-succinyldihydrolipoyllysine => Succinyl-CoA + Enzyme N6-(dihydrolipoyl)lysine. Succinyl-CoA + Enzyme N6-(dihydrolipoyl)lysine <=> CoA + [Dihydrolipoyllysine-residue succinyltransferase] S-succinyldihydrolipoyllysine (R02570, EC 2.3.1.61). Catalysed by 2-oxoglutarate dehydrogenase E2 component (dihydrolipoamide succinyltransferase): sucB (GN304_00030).
6) Enzyme N6-(dihydrolipoyl)lysine <=> Enzyme N6-(lipoyl)lysine. Enzyme N6-(dihydrolipoyl)lysine + NAD+ <=> Enzyme N6-(lipoyl)lysine + NADH + H+ (R07618, EC 1.8.1.4). Catalysed by dihydrolipoyl dehydrogenase: lpdA (GN304_04080).
7) Succinyl-CoA <=> Succinate. Reaction R00405 or R00432 or R00727 or R10343. No gene is listed for this step.
8) Succinate <=> Fumarate. Reaction R02164. No gene is listed for this step.
9) Fumarate <=> (S)-Malate. (S)-Malate <=> Fumarate + H2O (R01082, EC 4.2.1.2). Catalysed by fumarate hydratase, class II: fumC (GN304_02350).
10) (S)-Malate <=> Oxaloacetate. Reaction R00342 or R00361. No gene is listed for this step.

De novo pyrimidine biosynthesis, glutamine (+ PRPP) => UMP (module M00051, partly present):
1) L-Glutamine <=> Carbamoyl phosphate. 2 ATP + L-Glutamine + HCO3- + H2O <=> 2 ADP + Orthophosphate + L-Glutamate + Carbamoyl phosphate (R00575, EC 6.3.5.5). Catalysed by carbamoyl-phosphate synthase large subunit: carB (GN304_06410); carbamoyl-phosphate synthase small subunit: carA (GN304_06405).
2) Carbamoyl phosphate <=> N-Carbamoyl-L-aspartate. Carbamoyl phosphate + L-Aspartate <=> Orthophosphate + N-Carbamoyl-L-aspartate (R01397, EC 2.1.3.2). Catalysed by aspartate carbamoyltransferase catalytic subunit: GN304_02040.
3) N-Carbamoyl-L-aspartate <=> (S)-Dihydroorotate. (S)-Dihydroorotate + H2O <=> N-Carbamoyl-L-aspartate (R01993, EC 3.5.2.3). Catalysed by dihydroorotase: GN304_02035, GN304_05075.
4) (S)-Dihydroorotate <=> Orotate. (S)-Dihydroorotate + Quinone <=> Orotate + Hydroquinone (R01868, EC 1.3.5.2). Catalysed by dihydroorotate dehydrogenase: GN304_07670.
5) Orotate + 5-Phospho-alpha-D-ribose 1-diphosphate <=> Orotidine 5'-phosphate. Orotidine 5'-phosphate + Diphosphate <=> Orotate + 5-Phospho-alpha-D-ribose 1-diphosphate (R01870, EC 2.4.2.10). Catalysed by orotate phosphoribosyltransferase: GN304_04960.
6) Orotidine 5'-phosphate <=> UMP. Orotidine 5'-phosphate <=> UMP + CO2 (R00965, EC 4.1.1.23). Catalysed by orotidine-5'-phosphate decarboxylase: pyrF (GN304_04420).

Ubiquinone biosynthesis, prokaryotes, chorismate (+ polyprenyl-PP) => ubiquinol (module M00117, partly present):
1) Chorismate <=> 4-Hydroxybenzoate. 4-Hydroxybenzoate + Pyruvate <=> Chorismate (R01302, EC 4.1.3.40). Catalysed by chorismate lyase / 3-hydroxybenzoate synthase: GN304_00930.
2) 4-Hydroxybenzoate + all-trans-Polyprenyl diphosphate <=> 4-Hydroxy-3-polyprenylbenzoate. all-trans-Polyprenyl diphosphate + 4-Hydroxybenzoate <=> 4-Hydroxy-3-polyprenylbenzoate + Diphosphate (R05000, EC 2.5.1.39). Catalysed by 4-hydroxybenzoate polyprenyltransferase: ubiA (GN304_05040).
3) 4-Hydroxy-3-polyprenylbenzoate <=> 2-Polyprenylphenol. Reaction R04985. No gene is listed for this step.
4) 2-Polyprenylphenol <=> 2-Polyprenyl-6-hydroxyphenol. Reaction R08768. No gene is listed for this step.
5) 2-Polyprenyl-6-hydroxyphenol <=> 2-Polyprenyl-6-methoxyphenol. 2-Polyprenyl-6-hydroxyphenol + S-Adenosyl-L-methionine <=> 2-Polyprenyl-6-methoxyphenol + S-Adenosyl-L-homocysteine (R08769, EC 2.1.1.222). Catalysed by 2-polyprenyl-6-hydroxyphenyl methylase / 3-demethylubiquinone-9 3-methyltransferase: ubiG (GN304_05240).
6) 2-Polyprenyl-6-methoxyphenol <=> 2-Methoxy-6-all-trans-polyprenyl-1,4-benzoquinol. 2-Polyprenyl-6-methoxyphenol + Oxygen <=> 2-Methoxy-6-all-trans-polyprenyl-1,4-benzoquinol + H2O (R12658, EC 1.14.13.-). Catalysed by 2-octaprenyl-6-methoxyphenol hydroxylase: GN304_06905.
7) 2-Methoxy-6-all-trans-polyprenyl-1,4-benzoquinol <=> 5-Methoxy-2-methyl-3-(all-trans-polyprenyl)benzene-1,4-diol. S-Adenosyl-L-methionine + 2-Methoxy-6-all-trans-polyprenyl-1,4-benzoquinol <=> S-Adenosyl-L-homocysteine + 5-Methoxy-2-methyl-3-(all-trans-polyprenyl)benzene-1,4-diol (R09737, EC 2.1.1.201). Catalysed by demethylmenaquinone methyltransferase / 2-methoxy-6-polyprenyl-1,4-benzoquinol methylase: ubiE (GN304_04640).
8) 5-Methoxy-2-methyl-3-(all-trans-polyprenyl)benzene-1,4-diol <=> 3-Demethylubiquinol. Reaction R12067. No gene is listed for this step.
9) 3-Demethylubiquinol <=> Ubiquinol. S-Adenosyl-L-methionine + 3-Demethylubiquinol <=> S-Adenosyl-L-homocysteine + Ubiquinol (R12657, EC 2.1.1.64). Catalysed by 2-polyprenyl-6-hydroxyphenyl methylase / 3-demethylubiquinone-9 3-methyltransferase: ubiG.

Siroheme biosynthesis, glutamyl-tRNA => siroheme (module M00846, partly present):
1) L-Glutamyl-tRNA(Glu) <=> (S)-4-Amino-5-oxopentanoate. Reaction R04109. No gene is listed for this step.
2) (S)-4-Amino-5-oxopentanoate <=> 5-Aminolevulinate. Reaction R02272. No gene is listed for this step.
3) 5-Aminolevulinate <=> Porphobilinogen. Reaction R00036 (hemB), as in step 4 of module M00121.
4) Porphobilinogen <=> Hydroxymethylbilane. Reaction R00084 (hemC), as in step 5 of module M00121.
5) Hydroxymethylbilane <=> Uroporphyrinogen III. Reaction R03165 (GN304_03530), as in step 6 of module M00121.
6) Uroporphyrinogen III <=> Precorrin 2. 2 S-Adenosyl-L-methionine + Uroporphyrinogen III <=> 2 S-Adenosyl-L-homocysteine + Precorrin 2 (R03194, EC 2.1.1.107). Catalysed by uroporphyrin-III C-methyltransferase / precorrin-2 dehydrogenase / sirohydrochlorin ferrochelatase: cobA (GN304_00815).
7) Precorrin 2 <=> Sirohydrochlorin. Precorrin 2 + NAD+ <=> Sirohydrochlorin + NADH + H+ (R03947, EC 1.3.1.76). Catalysed by uroporphyrin-III C-methyltransferase / precorrin-2 dehydrogenase / sirohydrochlorin ferrochelatase: cobA.
8) Sirohydrochlorin <=> Siroheme. Siroheme + 2 H+ <=> Fe2+ + Sirohydrochlorin (R02864, EC 4.99.1.4). Catalysed by uroporphyrin-III C-methyltransferase / precorrin-2 dehydrogenase / sirohydrochlorin ferrochelatase: cobA.

Pyridoxal phosphate biosynthesis, erythrose-4P => pyridoxal-P (module M00124, partly present):
1) D-Erythrose 4-phosphate <=> 4-Phospho-D-erythronate. Reaction R01825. No gene is listed for this step.
2) 4-Phospho-D-erythronate <=> 2-Oxo-3-hydroxy-4-phosphobutanoate. Reaction R04210. No gene is listed for this step.
3) 2-Oxo-3-hydroxy-4-phosphobutanoate <=> O-Phospho-4-hydroxy-L-threonine. O-Phospho-4-hydroxy-L-threonine + 2-Oxoglutarate <=> 2-Oxo-3-hydroxy-4-phosphobutanoate + L-Glutamate (R05085, EC 2.6.1.52). Catalysed by phosphoserine aminotransferase: GN304_07960.
4) O-Phospho-4-hydroxy-L-threonine <=> 2-Amino-3-oxo-4-phosphonooxybutyrate. O-Phospho-4-hydroxy-L-threonine + NAD+ <=> 2-Amino-3-oxo-4-phosphonooxybutyrate + NADH + H+ (R05681, EC 1.1.1.262). Catalysed by 4-hydroxythreonine-4-phosphate dehydrogenase: pdxA (GN304_04440).
5) 2-Amino-3-oxo-4-phosphonooxybutyrate <=> 3-Amino-2-oxopropyl phosphate. 2-Amino-3-oxo-4-phosphonooxybutyrate <=> 3-Amino-2-oxopropyl phosphate + CO2 (R07406, EC 1.1.1.262). Catalysed by 4-hydroxythreonine-4-phosphate dehydrogenase: pdxA.
6) 3-Amino-2-oxopropyl phosphate <=> Pyridoxine phosphate. 3-Amino-2-oxopropyl phosphate + 1-Deoxy-D-xylulose 5-phosphate <=> Pyridoxine phosphate + Orthophosphate + 2 H2O (R05838, EC 2.6.99.2). Catalysed by pyridoxine 5-phosphate synthase: GN304_04445.
7) Pyridoxine phosphate <=> Pyridoxal phosphate. Pyridoxine phosphate + Oxygen <=> Hydrogen peroxide + Pyridoxal phosphate (R00278, EC 1.4.3.5). Catalysed by pyridoxamine 5'-phosphate oxidase: pdxH (GN304_02185).

Assimilatory sulfate reduction, sulfate => H2S (module M00176, partly present):
1) Sulfate <=> Adenylyl sulfate. ATP + Sulfate <=> Diphosphate + Adenylyl sulfate (R00529, EC 2.7.7.4). Catalysed by bifunctional enzyme CysN/CysC: cysC (GN304_01215); sulfate adenylyltransferase subunit 2: cysD (GN304_01210).
2) Adenylyl sulfate <=> 3'-Phosphoadenylyl sulfate. ATP + Adenylyl sulfate <=> ADP + 3'-Phosphoadenylyl sulfate (R00509, EC 2.7.1.25). Catalysed by bifunctional enzyme CysN/CysC: cysC.
3) 3'-Phosphoadenylyl sulfate <=> Sulfite. Thioredoxin + 3'-Phosphoadenylyl sulfate <=> Thioredoxin disulfide + Sulfite + Adenosine 3',5'-bisphosphate (R02021, EC 1.8.4.8). Catalysed by phosphoadenosine phosphosulfate reductase: GN304_01205.
4) Sulfite <=> Hydrogen sulfide. Hydrogen sulfide + 3 NADP+ + 3 H2O <=> Sulfite + 3 NADPH + 3 H+ (R00858, EC 1.8.1.2). Catalysed by sulfite reductase (NADPH) hemoprotein beta-component: GN304_00825.

Tyrosine biosynthesis, chorismate => HPP => tyrosine (module M00025, partly present):
1) Chorismate <=> Prephenate. Reaction R01715 (GN304_04930), as in step 1 of module M00024.
2) Prephenate <=> 3-(4-Hydroxyphenyl)pyruvate. Prephenate + NAD+ <=> 3-(4-Hydroxyphenyl)pyruvate + CO2 + NADH + H+ (R01728, EC 1.3.1.12). Catalysed by cyclohexadieny/prephenate dehydrogenase: GN304_03785.
3) 3-(4-Hydroxyphenyl)pyruvate <=> L-Tyrosine. L-Tyrosine + 2-Oxoglutarate <=> 3-(4-Hydroxyphenyl)pyruvate + L-Glutamate (R00734, EC 2.6.1.1, 2.6.1.57, 2.6.1.9). Catalysed by aspartate aminotransferase: GN304_05885, GN304_05890; histidinol-phosphate aminotransferase: GN304_02605; aromatic-amino-acid transaminase: GN304_01260.

CMP-KDO biosynthesis, ribulose-5P => CMP-KDO (module M00063, partly present):
1) D-Ribulose 5-phosphate <=> D-Arabinose 5-phosphate. D-Arabinose 5-phosphate <=> D-Ribulose 5-phosphate (R01530, EC 5.3.1.13). Catalysed by arabinose-5-phosphate isomerase: GN304_03365.
2) D-Arabinose 5-phosphate <=> 3-Deoxy-D-manno-octulosonate 8-phosphate. 3-Deoxy-D-manno-octulosonate 8-phosphate + Orthophosphate <=> Phosphoenolpyruvate + D-Arabinose 5-phosphate + H2O (R03254, EC 2.5.1.55). Catalysed by 2-dehydro-3-deoxyphosphooctonate aldolase (KDO 8-P synthase): kdsA (GN304_04020).
3) 3-Deoxy-D-manno-octulosonate 8-phosphate <=> 3-Deoxy-D-manno-octulosonate. Reaction R03350. No gene is listed for this step.
4) 3-Deoxy-D-manno-octulosonate <=> CMP-3-deoxy-D-manno-octulosonate. CTP + 3-Deoxy-D-manno-octulosonate <=> Diphosphate + CMP-3-deoxy-D-manno-octulosonate (R03351, EC 2.7.7.38). Catalysed by 3-deoxy-manno-octulosonate cytidylyltransferase (CMP-KDO synthetase): GN304_03880.

ADP-LDmanHep biosynthesis, sedoheptulose-7P => ADP-LDmanHep (module M00064, partly present):
1) Sedoheptulose 7-phosphate <=> D-glycero-beta-D-manno-Heptose 7-phosphate. Reaction R05645. No gene is listed for this step.
2) D-glycero-beta-D-manno-Heptose 7-phosphate <=> D-glycero-beta-D-manno-Heptose 1,7-bisphosphate. ATP + D-glycero-beta-D-manno-Heptose 7-phosphate <=> ADP + D-glycero-beta-D-manno-Heptose 1,7-bisphosphate (R05646, EC 2.7.1.167). Catalysed by D-beta-D-heptose 7-phosphate kinase / D-beta-D-heptose 1-phosphate adenosyltransferase: rfaE2 (GN304_03315).
3) D-glycero-beta-D-manno-Heptose 1,7-bisphosphate <=> D-glycero-beta-D-manno-Heptose 1-phosphate. Reaction R05647. No gene is listed for this step.
4) D-glycero-beta-D-manno-Heptose 1-phosphate <=> ADP-D-glycero-beta-D-manno-heptose. ATP + D-glycero-beta-D-manno-Heptose 1-phosphate <=> Diphosphate + ADP-D-glycero-beta-D-manno-heptose (R05644, EC 2.7.7.70). Catalysed by D-beta-D-heptose 7-phosphate kinase / D-beta-D-heptose 1-phosphate adenosyltransferase: rfaE2.
5) ADP-D-glycero-beta-D-manno-heptose <=> ADP-L-glycero-beta-D-manno-heptose (R05176, EC 5.1.3.20). Catalysed by ADP-L-glycero-D-manno-heptose 6-epimerase: rfaD (GN304_00270).

C1-unit interconversion, prokaryotes (module M00140, partly present):
1) Tetrahydrofolate <=> 5,10-Methylenetetrahydrofolate. 5,10-Methylenetetrahydrofolate + Glycine + H2O <=> Tetrahydrofolate + L-Serine (R00945, EC 2.1.2.1). Catalysed by glycine hydroxymethyltransferase: GN304_04180.
2) 5,10-Methylenetetrahydrofolate <=> 5,10-Methenyltetrahydrofolate. 5,10-Methylenetetrahydrofolate + NADP+ <=> 5,10-Methenyltetrahydrofolate + NADPH (R01220, EC 1.5.1.5). Catalysed by methylenetetrahydrofolate dehydrogenase (NADP+) / methenyltetrahydrofolate cyclohydrolase: folD (GN304_01665).
3) 5,10-Methenyltetrahydrofolate <=> 10-Formyltetrahydrofolate. 5,10-Methenyltetrahydrofolate + H2O <=> 10-Formyltetrahydrofolate + H+ (R01655, EC 3.5.4.9). Catalysed by methylenetetrahydrofolate dehydrogenase (NADP+) / methenyltetrahydrofolate cyclohydrolase: folD.
4) 10-Formyltetrahydrofolate <=> Tetrahydrofolate. Reaction R00943. No gene is listed for this step.

Pantothenate biosynthesis, valine/L-aspartate => pantothenate (module M00119, partly present):
1) L-Valine <=> 3-Methyl-2-oxobutanoic acid. Reaction R01214 (GN304_07605), as in step 5 of module M00019.
2) 3-Methyl-2-oxobutanoic acid <=> 2-Dehydropantoate. 5,10-Methylenetetrahydrofolate + 3-Methyl-2-oxobutanoic acid + H2O <=> Tetrahydrofolate + 2-Dehydropantoate (R01226, EC 2.1.2.11). Catalysed by 3-methyl-2-oxobutanoate hydroxymethyltransferase: panB (GN304_00115).
3) 2-Dehydropantoate <=> (R)-Pantoate. Reaction R02472. No gene is listed for this step.
4) New starting compound: L-Aspartate <=> beta-Alanine. Reaction R00489. No gene is listed for this step.
5) (R)-Pantoate + beta-Alanine <=> Pantothenate. ATP + (R)-Pantoate + beta-Alanine <=> AMP + Diphosphate + Pantothenate (R02473, EC 6.3.2.1). Catalysed by pantoate--beta-alanine ligase: GN304_02660.

Isoleucine biosynthesis, pyruvate => 2-oxobutanoate (module M00535, partly present):
1) Pyruvate <=> (R)-2-Methylmalate. Reaction R07399. No gene is listed for this step.
2) (R)-2-Methylmalate <=> 2-Methylmaleate. (R)-2-Methylmalate <=> 2-Methylmaleate + H2O (R03896, EC 4.2.1.35). Catalysed by 3-isopropylmalate/(R)-2-methylmalate dehydratase large subunit: leuC; 3-isopropylmalate/(R)-2-methylmalate dehydratase small subunit: leuD.
3) 2-Methylmaleate <=> D-erythro-3-Methylmalate. 2-Methylmaleate + H2O <=> D-erythro-3-Methylmalate (R03898, EC 4.2.1.35). Catalysed by 3-isopropylmalate/(R)-2-methylmalate dehydratase large subunit: leuC; 3-isopropylmalate/(R)-2-methylmalate dehydratase small subunit: leuD.
4) D-erythro-3-Methylmalate <=> 2-Oxobutanoate. 2-Oxobutanoate + CO2 + NADH + H+ <=> D-erythro-3-Methylmalate + NAD+ (R00994, EC 1.1.1.85). Catalysed by 3-isopropylmalate dehydrogenase: leuB.

Glycine cleavage system (module M00621, partly present):
1) Glycine + Lipoylprotein <=> [Protein]-S8-aminomethyldihydrolipoyllysine + CO2. Reaction R03425. No gene is listed for this step.
2) [Protein]-S8-aminomethyldihydrolipoyllysine + Tetrahydrofolate <=> Dihydrolipoylprotein + 5,10-Methylenetetrahydrofolate + Ammonia (R04125, EC 2.1.2.10). Catalysed by glycine cleavage system T protein (aminomethyltransferase): gcvT (GN304_00120).
3) Dihydrolipoylprotein <=> Lipoylprotein. Dihydrolipoylprotein + NAD+ <=> Lipoylprotein + NADH + H+ (R03815, EC 1.8.1.4). Catalysed by dihydrolipoyl dehydrogenase: lpdA.
4) From the substrate of step 2: Glycine + Tetrahydrofolate <=> Ammonia + 5,10-Methylenetetrahydrofolate. Glycine + Tetrahydrofolate + NAD+ <=> 5,10-Methylenetetrahydrofolate + Ammonia + CO2 + NADH + H+ (R01221, EC 1.4.1.27). Catalysed by dihydrolipoyl dehydrogenase: lpdA; glycine cleavage system T protein (aminomethyltransferase): gcvT.
